AGORA2 Escherichia coli KTE159, a genome-scale metabolic model of Escherichia coli KTE159: subsystems with one or two reactions

- 3-hydroxypropanoyl-CoA(4-) ⇌ H2O + acryloyl-CoA(4-) in the cytosol. 3-Hydroxypropionyl-CoA hydro-lyase, encoded by A31E_RS03225 or A31E_RS10835.
Subsystem: Carbon fixation pathways in prokaryotes

- 4-nitrophenyl phosphate(2-) + H2O → H+ + phosphate + 4-Hydroxynitrobenzene, p-Nitrophenol in the cytosol. 4-Nitrophenyl phosphate phosphohydrolase (EC 3.1.3.1, 3.1.3.2, 3.1.3.41), encoded by A31E_RS20240 or A31E_RS21245.
- Benzamide + H2O → benzoate + Ammonium in the cytosol. Acylamide aminohydrolase (EC 3.5.1.4), encoded by A31E_RS20895.
Subsystem: Aminobenzoate degradation

- 4-Aminobutanal + H2O + NAD+ → 4-Aminobutanoate + 2 H+ + NADH in the cytosol. Aminobutyraldehyde Dehydrogenase (EC 1.2.1.-, 1.2.1.19, 1.2.1.3), encoded by A31E_RS14755.
- L-aspartate + H+ → beta-alanine + CO2 in the cytosol. Aspartate 1-Decarboxylase (EC 4.1.1.11, 4.1.1.15), encoded by 1182732.3.4523.peg.
Subsystem: Beta-alanine metabolism

- Benzamide [extracellular space] ⇌ Benzamide [periplasm]. Benzamide diffusion extracellular to periplasm, no gene assigned.
Subsystem: Transport, extracellular

- H2O + Isochorismate → 2,3-Dihydro-2,3-dihydroxybenzoate + Pyruvate in the cytosol. isochorismatase (EC 3.3.2.1), encoded by A31E_RS19360 or A31E_RS03300.
- 2,3-Dihydro-2,3-dihydroxybenzoate + NAD+ ⇌ 2,3-Dihydroxybenzoate + H+ + NADH in the cytosol. 2,3-dihydro-2,3-dihydroxybenzoate dehydrogenase (EC 1.3.1.28), encoded by A31E_RS19355.
Subsystem: Biosynthesis of siderophore group nonribosomal peptides

- dTTP + D-Glucose 1-phosphate + H+ → dTDP-glucose(2-) + Diphosphate in the cytosol. Glucose-1-Phosphate Thymidylyltransferase (EC 2.7.7.24), encoded by A31E_RS12510 or A31E_RS20325.
- dTDP-glucose(2-) → dTDP-4-dehydro-6-deoxy-alpha-D-glucose(2-) + H2O in the cytosol. DTDPglucose 4, 6-Dehydratase (EC 4.2.1.46), encoded by A31E_RS12505.
Subsystem: Nucleotide sugar metabolism

- H2O + Lactulose → D-Fructose + D-Galactose in the cytosol. B-galactosidase (Lactulose), encoded by 1182732.3.338_12.peg or 1182732.3.791_16.peg.
Subsystem: Heparan sulfate degradation

- L-Glutamyl-tRNA(Glu) + H+ + NADPH → L-Glutamate 1-semialdehyde + NADP+ + tRNA (Glu) in the cytosol. glutamyl-tRNA reductase (EC 1.2.1.70), encoded by A31E_RS13700.
- ATP + L-glutamate + tRNA (Glu) → AMP + L-Glutamyl-tRNA(Glu) + Diphosphate in the cytosol. Glutamyl-tRNA synthetase (EC 6.1.1.17), encoded by A31E_RS10695.
Subsystem: tRNA Charging

- CO2 + H2O ⇌ H+ + Bicarbonate in the cytosol. Carboxylic Acid Dissociation (EC 4.2.1.1), encoded by A31E_RS00440.
Subsystem: Miscellaneous

- Isopentenyl diphosphate ⇌ Dimethylallyl diphosphate in the cytosol. Isopentenyl-Diphosphate D-Isomerase (EC 5.3.3.2), encoded by A31E_RS08740.
Subsystem: Squalene and cholesterol synthesis

- H2O + Diphosphate → H+ + 2 phosphate in the cytosol. Inorganic Diphosphatase (EC 3.6.1.1), encoded by A31E_RS01985.
Subsystem: Oxidative phosphorylation

- ATP + H2O + Selenide → AMP + phosphate + Selenophosphate in the cytosol. Selenophosphate Synthase (EC 2.7.9.3), encoded by A31E_RS15990.
Subsystem: Selenoamino acid metabolism

- Naphthyl-2-methyl-succinic acid + Succinyl-CoA ⇌ Naphthyl-2-methyl-succinyl-CoA + Succinate in the cytosol. Acetyl-CoA:acetoacetyl-CoA transferase, alpha subunit (EC 2.8.3.8) (EC 2.8.3.-), encoded by (A31E_RS02820 or A31E_RS11400 or A31E_RS15670) and (A31E_RS11405 or A31E_RS02820 or A31E_RS15670).
Subsystem: Naphthalene degradation